ecModel_batch (SysBioChalmers/EnzymeConstrained_humanModels): Androgen metabolism
Organism: Homo sapiens
58 reactions and 15 genes.

1. (No1) (HMR_1952No1)
   PAPS [cytosol] + pregnenolone [cytosol] + 0.021368 prot_O00204 [extracellular] -> H+ [cytosol] + PAP [cytosol] + pregnenolone sulfate [cytosol]
   Genes: SULT2B1

2. (No1) (HMR_1953No1)
   H2O [cytosol] + pregnenolone sulfate [cytosol] + 4.2867e-05 prot_P08842 [extracellular] -> H+ [cytosol] + pregnenolone [cytosol] + sulfate [cytosol]
   Genes: STS

3. (No1) (HMR_2025No1)
   5-alpha-dihydrotestosterone [cytosol] + H+ [cytosol] + sulfate [cytosol] + 4.2867e-05 prot_P08842 [extracellular] -> 5alpha-dihydrotestosterone-sulfate [cytosol] + H2O [cytosol]
   Genes: STS

4. (reversible) (No1) (HMR_2025_REVNo1)
   5alpha-dihydrotestosterone-sulfate [cytosol] + H2O [cytosol] + 4.2867e-05 prot_P08842 [extracellular] -> 5-alpha-dihydrotestosterone [cytosol] + H+ [cytosol] + sulfate [cytosol]
   Genes: STS

5. (reversible) (No1) (HMR_2020_REVNo1)
   androsterone [cytosol] + H+ [cytosol] + sulfate [cytosol] + 4.2867e-05 prot_P08842 [extracellular] -> androsterone sulfate [cytosol] + H2O [cytosol]
   Genes: STS

6. (No1) (HMR_2020No1)
   androsterone sulfate [cytosol] + H2O [cytosol] + 4.2867e-05 prot_P08842 [extracellular] -> androsterone [cytosol] + H+ [cytosol] + sulfate [cytosol]
   Genes: STS

7. (No1) (HMR_1962No1)
   17alpha-hydroxypregnenolone [cytosol] + PAPS [cytosol] + 0.021368 prot_O00204 [extracellular] -> 17alpha-hydroxypregnenolone sulfate [cytosol] + H+ [cytosol] + PAP [cytosol]
   Genes: SULT2B1

8. (No1) (HMR_1963No1)
   17alpha-hydroxypregnenolone sulfate [cytosol] + H2O [cytosol] + 4.2867e-05 prot_P08842 [extracellular] -> 17alpha-hydroxypregnenolone [cytosol] + H+ [cytosol] + sulfate [cytosol]
   Genes: STS

9. (arm) (arm_HMR_1973)
   4-androstene-3,17-dione + H+ + NADPH -> pmet_HMR_1973  (cytosol)
   Genes: HSD17B6 or HSD17B1 or HSD17B7 or HSD17B12 or AKR1C3 or HSD17B11 or HSD17B8

10. (No1) (HMR_1973No1)
   4.7893e-05 prot_O14756 [extracellular] + pmet_HMR_1973 [cytosol] -> NADP+ [cytosol] + testosterone [cytosol]
   Genes: HSD17B6

11. (arm) (arm_HMR_1976)
   H+ + NADPH + testosterone -> pmet_HMR_1976  (cytosol)
   Genes: SRD5A3 or SRD5A1 or SRD5A2

12. (No1) (HMR_1976No1)
   5.6632e-07 prot_Q9H8P0 [extracellular] + pmet_HMR_1976 [cytosol] -> 5-alpha-dihydrotestosterone [cytosol] + NADP+ [cytosol]
   Genes: SRD5A3

13. (No2) (HMR_1976No2)
   5.6632e-07 prot_P18405 [extracellular] + pmet_HMR_1976 [cytosol] -> 5-alpha-dihydrotestosterone [cytosol] + NADP+ [cytosol]
   Genes: SRD5A1

14. (No3) (HMR_1976No3)
   5.6632e-07 prot_P31213 [extracellular] + pmet_HMR_1976 [cytosol] -> 5-alpha-dihydrotestosterone [cytosol] + NADP+ [cytosol]
   Genes: SRD5A2

15. (No2) (HMR_1973No2)
   4.7893e-05 prot_P14061 [extracellular] + pmet_HMR_1973 [cytosol] -> NADP+ [cytosol] + testosterone [cytosol]
   Genes: HSD17B1

16. (No3) (HMR_1973No3)
   0.00038052 prot_P56937 [extracellular] + pmet_HMR_1973 [cytosol] -> NADP+ [cytosol] + testosterone [cytosol]
   Genes: HSD17B7

17. (No4) (HMR_1973No4)
   4.7893e-05 prot_Q53GQ0 [extracellular] + pmet_HMR_1973 [cytosol] -> NADP+ [cytosol] + testosterone [cytosol]
   Genes: HSD17B12

18. (No5) (HMR_1973No5)
   0.0036075 prot_P42330 [extracellular] + pmet_HMR_1973 [cytosol] -> NADP+ [cytosol] + testosterone [cytosol]
   Genes: AKR1C3

19. (No6) (HMR_1973No6)
   4.7893e-05 prot_Q8NBQ5 [extracellular] + pmet_HMR_1973 [cytosol] -> NADP+ [cytosol] + testosterone [cytosol]
   Genes: HSD17B11

20. (No7) (HMR_1973No7)
   4.7893e-05 prot_Q92506 [extracellular] + pmet_HMR_1973 [cytosol] -> NADP+ [cytosol] + testosterone [cytosol]
   Genes: HSD17B8

21. (arm) (arm_HMR_1974)
   4-androstene-3,17-dione + H+ + NADPH -> pmet_HMR_1974  (endoplasmic reticulum)
   Genes: HSD17B6 or HSD17B1 or HSD17B7 or HSD17B12 or AKR1C3 or HSD17B11 or HSD17B8

22. (No1) (HMR_1974No1)
   4.7893e-05 prot_O14756 [extracellular] + pmet_HMR_1974 [endoplasmic reticulum] -> NADP+ [endoplasmic reticulum] + testosterone [endoplasmic reticulum]
   Genes: HSD17B6

23. (arm) (arm_HMR_1977)
   H+ + NADPH + testosterone -> pmet_HMR_1977  (endoplasmic reticulum)
   Genes: SRD5A3 or SRD5A1 or SRD5A2

24. (No1) (HMR_1977No1)
   5.6632e-07 prot_Q9H8P0 [extracellular] + pmet_HMR_1977 [endoplasmic reticulum] -> 5-alpha-dihydrotestosterone [endoplasmic reticulum] + NADP+ [endoplasmic reticulum]
   Genes: SRD5A3

25. (No2) (HMR_1977No2)
   5.6632e-07 prot_P18405 [extracellular] + pmet_HMR_1977 [endoplasmic reticulum] -> 5-alpha-dihydrotestosterone [endoplasmic reticulum] + NADP+ [endoplasmic reticulum]
   Genes: SRD5A1

26. (No3) (HMR_1977No3)
   5.6632e-07 prot_P31213 [extracellular] + pmet_HMR_1977 [endoplasmic reticulum] -> 5-alpha-dihydrotestosterone [endoplasmic reticulum] + NADP+ [endoplasmic reticulum]
   Genes: SRD5A2

27. (No2) (HMR_1974No2)
   4.7893e-05 prot_P14061 [extracellular] + pmet_HMR_1974 [endoplasmic reticulum] -> NADP+ [endoplasmic reticulum] + testosterone [endoplasmic reticulum]
   Genes: HSD17B1

28. (No3) (HMR_1974No3)
   0.00038052 prot_P56937 [extracellular] + pmet_HMR_1974 [endoplasmic reticulum] -> NADP+ [endoplasmic reticulum] + testosterone [endoplasmic reticulum]
   Genes: HSD17B7

29. (No4) (HMR_1974No4)
   4.7893e-05 prot_Q53GQ0 [extracellular] + pmet_HMR_1974 [endoplasmic reticulum] -> NADP+ [endoplasmic reticulum] + testosterone [endoplasmic reticulum]
   Genes: HSD17B12

30. (No5) (HMR_1974No5)
   0.0036075 prot_P42330 [extracellular] + pmet_HMR_1974 [endoplasmic reticulum] -> NADP+ [endoplasmic reticulum] + testosterone [endoplasmic reticulum]
   Genes: AKR1C3

31. (No6) (HMR_1974No6)
   4.7893e-05 prot_Q8NBQ5 [extracellular] + pmet_HMR_1974 [endoplasmic reticulum] -> NADP+ [endoplasmic reticulum] + testosterone [endoplasmic reticulum]
   Genes: HSD17B11

32. (No7) (HMR_1974No7)
   4.7893e-05 prot_Q92506 [extracellular] + pmet_HMR_1974 [endoplasmic reticulum] -> NADP+ [endoplasmic reticulum] + testosterone [endoplasmic reticulum]
   Genes: HSD17B8

33. (No1) (HMR_2014No1)
   4-androstene-3,17-dione [cytosol] + H+ [cytosol] + NADPH [cytosol] + 0.0027778 prot_P51857 [extracellular] -> 5alpha-androstane-3,17-dione [cytosol] + NADP+ [cytosol]
   Genes: AKR1D1

34. (arm) (arm_HMR_2016)
   5alpha-androstane-3,17-dione + H+ + NADH -> pmet_HMR_2016  (cytosol)
   Genes: AKR1C2 or AKR1C1 or AKR1C3

35. (No1) (HMR_2016No1)
   5.4466e-07 prot_P52895 [extracellular] + pmet_HMR_2016 [cytosol] -> androsterone [cytosol] + NAD+ [cytosol]
   Genes: AKR1C2

36. (No2) (HMR_2016No2)
   0.00047483 prot_Q04828 [extracellular] + pmet_HMR_2016 [cytosol] -> androsterone [cytosol] + NAD+ [cytosol]
   Genes: AKR1C1

37. (No3) (HMR_2016No3)
   5.4466e-07 prot_P42330 [extracellular] + pmet_HMR_2016 [cytosol] -> androsterone [cytosol] + NAD+ [cytosol]
   Genes: AKR1C3

38. (arm) (arm_HMR_2018)
   5alpha-androstane-3,17-dione + H+ + NADPH -> pmet_HMR_2018  (cytosol)
   Genes: AKR1C2 or AKR1C1 or AKR1C3

39. (No1) (HMR_2018No1)
   1.5518e-06 prot_P52895 [extracellular] + pmet_HMR_2018 [cytosol] -> androsterone [cytosol] + NADP+ [cytosol]
   Genes: AKR1C2

40. (No2) (HMR_2018No2)
   0.00019425 prot_Q04828 [extracellular] + pmet_HMR_2018 [cytosol] -> androsterone [cytosol] + NADP+ [cytosol]
   Genes: AKR1C1

41. (No3) (HMR_2018No3)
   1.5518e-06 prot_P42330 [extracellular] + pmet_HMR_2018 [cytosol] -> androsterone [cytosol] + NADP+ [cytosol]
   Genes: AKR1C3

42. (reversible) (No1) (HMR_2014_REVNo1)
   5alpha-androstane-3,17-dione [cytosol] + NADP+ [cytosol] + 0.0014245 prot_P51857 [extracellular] -> 4-androstene-3,17-dione [cytosol] + H+ [cytosol] + NADPH [cytosol]
   Genes: AKR1D1

43. (arm) (arm_HMR_2015)
   4-androstene-3,17-dione + H+ + NADPH -> pmet_HMR_2015  (endoplasmic reticulum)
   Genes: SRD5A3 or SRD5A1 or SRD5A2

44. (No1) (HMR_2015No1)
   5.6632e-07 prot_Q9H8P0 [extracellular] + pmet_HMR_2015 [endoplasmic reticulum] -> 5alpha-androstane-3,17-dione [endoplasmic reticulum] + NADP+ [endoplasmic reticulum]
   Genes: SRD5A3

45. (arm) (arm_HMR_2017)
   5alpha-androstane-3,17-dione + H+ + NADH -> pmet_HMR_2017  (endoplasmic reticulum)
   Genes: AKR1C2 or AKR1C1 or AKR1C3

46. (No1) (HMR_2017No1)
   5.4466e-07 prot_P52895 [extracellular] + pmet_HMR_2017 [endoplasmic reticulum] -> androsterone [endoplasmic reticulum] + NAD+ [endoplasmic reticulum]
   Genes: AKR1C2

47. (No2) (HMR_2017No2)
   0.00047483 prot_Q04828 [extracellular] + pmet_HMR_2017 [endoplasmic reticulum] -> androsterone [endoplasmic reticulum] + NAD+ [endoplasmic reticulum]
   Genes: AKR1C1

48. (No3) (HMR_2017No3)
   5.4466e-07 prot_P42330 [extracellular] + pmet_HMR_2017 [endoplasmic reticulum] -> androsterone [endoplasmic reticulum] + NAD+ [endoplasmic reticulum]
   Genes: AKR1C3

49. (arm) (arm_HMR_2019)
   5alpha-androstane-3,17-dione + H+ + NADPH -> pmet_HMR_2019  (endoplasmic reticulum)
   Genes: AKR1C2 or AKR1C1 or AKR1C3

50. (No1) (HMR_2019No1)
   1.5518e-06 prot_P52895 [extracellular] + pmet_HMR_2019 [endoplasmic reticulum] -> androsterone [endoplasmic reticulum] + NADP+ [endoplasmic reticulum]
   Genes: AKR1C2

51. (No2) (HMR_2019No2)
   0.00019425 prot_Q04828 [extracellular] + pmet_HMR_2019 [endoplasmic reticulum] -> androsterone [endoplasmic reticulum] + NADP+ [endoplasmic reticulum]
   Genes: AKR1C1

52. (No3) (HMR_2019No3)
   1.5518e-06 prot_P42330 [extracellular] + pmet_HMR_2019 [endoplasmic reticulum] -> androsterone [endoplasmic reticulum] + NADP+ [endoplasmic reticulum]
   Genes: AKR1C3

53. (reversible) (arm) (arm_HMR_2015_REV)
   5alpha-androstane-3,17-dione + NADP+ -> pmet_HMR_2015_REV  (endoplasmic reticulum)
   Genes: SRD5A3 or SRD5A1 or SRD5A2

54. (reversible) (No1) (HMR_2015_REVNo1)
   5.6632e-07 prot_Q9H8P0 [extracellular] + pmet_HMR_2015_REV [endoplasmic reticulum] -> 4-androstene-3,17-dione [endoplasmic reticulum] + H+ [endoplasmic reticulum] + NADPH [endoplasmic reticulum]
   Genes: SRD5A3

55. (reversible) (No2) (HMR_2015_REVNo2)
   5.6632e-07 prot_P18405 [extracellular] + pmet_HMR_2015_REV [endoplasmic reticulum] -> 4-androstene-3,17-dione [endoplasmic reticulum] + H+ [endoplasmic reticulum] + NADPH [endoplasmic reticulum]
   Genes: SRD5A1

56. (reversible) (No3) (HMR_2015_REVNo3)
   5.6632e-07 prot_P31213 [extracellular] + pmet_HMR_2015_REV [endoplasmic reticulum] -> 4-androstene-3,17-dione [endoplasmic reticulum] + H+ [endoplasmic reticulum] + NADPH [endoplasmic reticulum]
   Genes: SRD5A2

57. (No2) (HMR_2015No2)
   5.6632e-07 prot_P18405 [extracellular] + pmet_HMR_2015 [endoplasmic reticulum] -> 5alpha-androstane-3,17-dione [endoplasmic reticulum] + NADP+ [endoplasmic reticulum]
   Genes: SRD5A1

58. (No3) (HMR_2015No3)
   5.6632e-07 prot_P31213 [extracellular] + pmet_HMR_2015 [endoplasmic reticulum] -> 5alpha-androstane-3,17-dione [endoplasmic reticulum] + NADP+ [endoplasmic reticulum]
   Genes: SRD5A2